One subsystem of AGORA2 Enterobacter cloacae subsp cloacae 08XA1, a genome-scale metabolic model of Enterobacter cloacae subsp cloacae 08XA1, version 2.01: 17 reactions and 38 genes.

- ADP + beta-L-Aldose 1-phosphate <=> ADP-aldose + phosphate in the cytosol. ADP:alpha-D-aldose-1-phosphate adenylyltransferase, encoded by WP_015571714.1.
- Amide + H2O <=> R total + Ammonium in the cytosol. Amide hydrolase, encoded by WP_015569956.1 or A965_RS0107045.
- 2,3-bisphosphonato-D-glycerate(5-) + ATP + H+ <=> ADP + Cyclic 2,3-bisphospho-D-glycerate + phosphate in the cytosol. cyclic 2,3-diphosphoglycerate synthase, encoded by A965_RS0104915 or WP_015571711.1.
- L-arginine + Glyceraldehyde 3-phosphate <=> H+ + L-N2-(2-Carboxyethyl)arginine + phosphate in the cytosol. D-Glyceraldehyde 3-phosphate phosphatase, encoded by A965_RS0104105 or WP_006812128.1.
- CO2 + H2O <=> H+ + Bicarbonate in the cytosol. Carboxylic Acid Dissociation (EC 4.2.1.1), encoded by (WP_015570694.1 or A965_RS0120475 or WP_017382702.1 or A965_RS0113050 or A965_RS0103730) or (WP_017383310.1 or WP_003856301.1 or WP_017382547.1).
- Peptidylproline-(Omega=0) <=> Peptidylproline-(Omega=180) in the cytosol. Peptidylproline Cis-Trans-Isomerase (EC 5.2.1.8), encoded by WP_017384174.1 or WP_017383192.1.
- tRNA-Containing-N7-Methylguanine + S-Adenosyl-L-homocysteine + H+ <=> tRNA-Guanine + S-Adenosyl-L-methionine in the cytosol. S-Adenosyl-L-Methionine:tRNA Guanine N7-Methyltransferase; (EC 2.1.1.33), encoded by WP_017382382.1.
- N-Substituted-Aminoacyl-tRNA + H2O => N-Substituted-Amino-Acid + tRNA in the cytosol. Aminoacyl-tRNA Aminoacylhydrolase (EC 3.1.1.29), encoded by A965_RS0118005 or A965_RS0111175.
- 2-Oxocarboxylate + H+ <=> Aldehyde + CO2 in the cytosol. 2-Oxo-acid carboxy-lyase, encoded by A965_RS0110015.
- Primary alcohol + NAD+ <=> Aldehyde + H+ + NADH in the cytosol. primary_alcohol:NAD+ oxidoreductase, encoded by WP_017382725.1 or WP_017384558.1 or A965_RS0112120 or A965_RS0103970 or WP_017383086.1 or A965_RS0100535 or A965_RS0117630.
- 2-Hydroxymethylnaphthalene + NAD+ <=> 2-Naphthaldehyde + H+ + NADH in the cytosol. alcohol:NAD+ oxidoreductase, encoded by A965_RS0100535 or A965_RS0117630 or A965_RS0103970 or WP_017383086.1 or A965_RS0112120 or WP_017384558.1 or WP_017382725.1.
- 1-Hydroxymethylnaphthalene + NAD+ <=> 1-Naphthaldehyde + H+ + NADH in the cytosol. alcohol:NAD+ oxidoreductase, encoded by WP_017382725.1 or WP_017384558.1 or WP_017383086.1 or A965_RS0103970 or A965_RS0112120 or A965_RS0117630 or A965_RS0100535.
- H2O + Phosphate monoester <=> H+ + alcohol + phosphate in the cytosol. Orthophosphoric-monoester phosphohydrolase (alkaline optimum), encoded by WP_017383697.1 or WP_017384898.1.
- NAD+ + Peptide diphthamide <=> H+ + Nicotinamide + Peptide N-(ADP-D-ribosyl)diphthamide in the cytosol. NAD+:peptide-diphthamide N-(ADP-D-ribosyl)transferase, encoded by WP_017383831.1 or A965_RS0113710.
- [Acetyl-CoA carboxylase] phosphate + H2O <=> [Acetyl-CoA carboxylase] + H+ + phosphate in the cytosol. [Acetyl-CoA carboxylase] phosphate phosphohydrolase, encoded by WP_017383364.1 or WP_017383623.1 or WP_003862078.1.
- Hydrogen peroxide + methanol => formaldehyde + 2 H2O in the cytosol. Peroxidase (Multiple Substrates) (EC 1.11.1.21, 1.11.1.6, 1.11.1.7), encoded by (A965_RS0120865 or A965_RS0107025) or (A965_RS0107025 or WP_017384763.1).
- Secondary alcohol + NAD+ <=> H+ + Ketone + NADH in the cytosol. Secondary_alcohol:NAD+ oxidoreductase, encoded by WP_017382725.1 or WP_017384558.1 or A965_RS0112120 or WP_017383086.1 or A965_RS0103970 or A965_RS0117630 or A965_RS0100535.

Subsystem: Miscellaneous